Cardiolipin Biosynthesis CL(8:0/10:0/11:0/12:0) (SMP0226149)

Organism: Homo sapiens
Category: Metabolite Pathway / Metabolic

Description
Cardiolipin (CL) is an important component of the inner mitochondrial membrane where it constitutes about 20% of the total lipid composition. It is essential for the optimal function of numerous enzymes that are involved in mitochondrial energy metabolism (Wikipedia). Cardiolipin biosynthesis occurs mainly in the mitochondria, but there also exists an alternative synthesis route for CDP-diacylglycerol that takes place in the endoplasmic reticulum. This second route may supplement this pathway. All membrane-localized enzymes are coloured dark green in the image. First, dihydroxyacetone phosphate (or glycerone phosphate) from glycolysis is used by the cytosolic enzyme glycerol-3-phosphate dehydrogenase [NAD(+)] to synthesize sn-glycerol 3-phosphate. Second, the mitochondrial outer membrane enzyme glycerol-3-phosphate acyltransferase esterifies an acyl-group to the sn-1 position of sn-glycerol 3-phosphate to form 1-acyl-sn-glycerol 3-phosphate (lysophosphatidic acid or LPA). Third, the enzyme 1-acyl-sn-glycerol-3-phosphate acyltransferase converts LPA into phosphatidic acid (PA or 1,2-diacyl-sn-glycerol 3-phosphate) by esterifying an acyl-group to the sn-2 position of the glycerol backbone. PA is then transferred to the inner mitochondrial membrane to continue cardiolipin synthesis. Fourth, magnesium-dependent phosphatidate cytidylyltransferase catalyzes the conversion of PA into CDP-diacylglycerol. Fifth, CDP-diacylglycerol--glycerol-3-phosphate 3-phosphatidyltransferase synthesizes phosphatidylglycerophosphate (PGP). Sixth, phosphatidylglycerophosphatase and protein-tyrosine phosphatase dephosphorylates PGP to form phosphatidylglycerol (PG). Last, cardiolipin synthase catalyzes the synthesis of cardiolipin by transferring a phosphatidyl group from a second CDP-diacylglycerol to PG. It requires a divalent metal cation cofactor.

Reactions among these elements
1. Dihydroxyacetone phosphate + NADH => Glycerol 3-phosphate + NAD; catalyst: Glycerol-3-phosphate dehydrogenase [NAD(+)], cytoplasmic (GPD1)
2. Octanoyl-CoA + Glycerol 3-phosphate => Coenzyme A + LysoPA(8:0/0:0); catalyst: Glycerol-3-phosphate acyltransferase (GPAM)

Proteins
Glycerol-3-phosphate dehydrogenase [NAD(+)], cytoplasmic (GPD1, P21695); 1-Acyl-sn-glycerol-3-phosphate acyltransferase epsilon (AGPAT5, Q9NUQ2); Phosphatidate cytidylyltransferase 2 (CDS2, O95674); CDP-diacylglycerol--glycerol-3-phosphate 3-phosphatidyltransferase, mitochondrial (PGS1, Q32NB8); Phosphatidylglycerophosphatase and protein-tyrosine phosphatase 1 (PTPMT1, Q8WUK0); Cardiolipin synthase (CRLS1, Q9UJA2); Glycerol-3-phosphate acyltransferase

Genes in the diagram
GPAM

Metabolites
Coenzyme A; Cytidine monophosphate; Cytidine triphosphate; Decanoyl-CoA; Dihydroxyacetone phosphate; Glycerol 3-phosphate; Hydrogen Ion; LysoPA(8:0/0:0); NAD; NADH; Octanoyl-CoA; PA(8:0/10:0); PG(16:0/16:0); Phosphate; Pyrophosphate; Water

References
PMID 16678169, PMID 21173190, PMID 22409430, PMID 16460752, PMID 24549054, PMID 7772607, PMID 14702039, PMID 17974005